# De Novo Triacylglycerol Biosynthesis TG(21:0/14:0/i-13:0) (SMP0109477, PW110520)

Organism: Bos taurus
Category: Metabolic

## Summary
A triglyceride (TG, triacylglycerol, TAG, or triacylglyceride) is an ester derived from glycerol and three fatty acids. Triglycerides are the main constituents of body fat in humans and other animals, as well as vegetable fat. They are also present in the blood to enable the bidirectional transference of adipose fat and blood glucose from the liver, and are a major component of human skin oils (Wikipedia). De novo biosynthesis of triglycerides is also known as the phosphatidic acid pathway, and it is mainly associated with the liver and adipose tissue. All membrane-localized enzymes are coloured dark green in the image. First, dihydroxyacetone phosphate (or glycerone phosphate) from glycolysis is used by the cytosolic enzyme glycerol-3-phosphate dehydrogenase [NAD(+)] to synthesize sn-glycerol 3-phosphate. Second, the mitochondrial outer membrane enzyme glycerol-3-phosphate acyltransferase esterifies an acyl-group to the sn-1 position of sn-glycerol 3-phosphate to form 1-acyl-sn-glycerol 3-phosphate (lysophosphatidic acid or LPA). The next three steps are localized to the endoplasmic reticulum membrane. The enzyme 1-acyl-sn-glycerol-3-phosphate acyltransferase converts LPA into phosphatidic acid (1,2-diacyl-sn-glycerol 3-phosphate) by esterifying an acyl-group to the sn-2 position of the glycerol backbone. Next, magnesium-dependent phosphatidate phosphatase catalyzes the conversion of phosphatidic acid into diacylglycerol. Last, the enzyme diacylglycerol O-acyltransferase synthesizes triacylglycerol from diacylglycerol and a fatty acyl-CoA.

## Reactions and transport
1. NADH + Dihydroxyacetone phosphate + Hydrogen Ion => NAD + Glycerol 3-phosphate; enzyme: Glycerol-3-phosphate dehydrogenase [NAD(+)], cytoplasmic (GPD1)
2. Heneicosanoyl-CoA + Glycerol 3-phosphate => Coenzyme A + LPA(21:0/0:0); enzyme: Dihydroxyacetone phosphate acyltransferase (GNPAT)
3. Transport: LPA(21:0/0:0) [Mitochondrial Outer Membrane] => LPA(21:0/0:0) [Endoplasmic Reticulum Membrane]
4. LPA(21:0/0:0) + Tetradecanoyl-CoA => Coenzyme A + PA(21:0/14:0); enzyme: 1-acyl-sn-glycerol-3-phosphate acyltransferase alpha (AGPAT1)
5. Water + PA(21:0/14:0) => DG(21:0/14:0/0:0) + Phosphate; enzyme: Lipin 1 (LPIN1)
6. DG(21:0/14:0/0:0) + Isotridecanoyl-CoA => Coenzyme A + TG(21:0/14:0/i-13:0); enzyme: Diacylglycerol O-acyltransferase 1 (DGAT1)

## Linked pathways
Glycolysis via Dihydroxyacetone phosphate

## Proteins
Glycerol-3-phosphate dehydrogenase [NAD(+)], cytoplasmic (GPD1, Q5EA88); Dihydroxyacetone phosphate acyltransferase (GNPAT, A4IF87); Lipin 1 (LPIN1, E1BPE8); Diacylglycerol O-acyltransferase 1 (DGAT1, Q8MK44); 1-acyl-sn-glycerol-3-phosphate acyltransferase alpha (AGPAT1, Q95JH2)

## Metabolites
Coenzyme A; DG(21:0/14:0/0:0); Dihydroxyacetone phosphate; Glycerol 3-phosphate; Heneicosanoyl-CoA; Hydrogen Ion; Isotridecanoyl-CoA; LPA(21:0/0:0); NAD; NADH; PA(21:0/14:0); Phosphate; TG(21:0/14:0/i-13:0); Tetradecanoyl-CoA; Water